# Microbial metabolism in diverse environments - Pseudomonas aeruginosa B18 (part 3 of 3)
KEGG pathway sech01120
Organism: Pseudomonas aeruginosa B18 (Prokaryotes > Bacteria > other Gammaproteobacteria > Pseudomonas)
Genes are placed on KEGG's reference pathway by orthology. The organism may not use every step.

Further reactions:
- Thiosulfate <=> Sulfite. Thiosulfate + Cyanide ion <=> Sulfite + Thiocyanate (R01931, EC 2.8.1.1). Catalysed by thiosulfate/3-mercaptopyruvate sulfurtransferase: B18_11065, B18_18200; thiosulfate sulfurtransferase: B18_04910.
- Carbamoyl phosphate <=> Ammonia + CO2. ATP + Ammonia + HCO3- <=> ADP + Carbamoyl phosphate + H2O (R00150, EC 2.7.2.2). Catalysed by carbamate kinase: B18_09960.
- D-Glucose 1-phosphate <=> UDP-glucose. UTP + D-Glucose 1-phosphate <=> Diphosphate + UDP-glucose (R00289, EC 2.7.7.9). Catalysed by UTP--glucose-1-phosphate uridylyltransferase: B18_22020.
- UDP-glucose <=> UDP-glucuronate. UDP-glucose + H2O + 2 NAD+ <=> UDP-glucuronate + 2 NADH + 2 H+ (R00286, EC 1.1.1.22). Catalysed by UDPglucose 6-dehydrogenase: B18_00760, B18_22015.
- O-Phospho-L-serine <=> L-Serine. O-Phospho-L-serine + H2O <=> L-Serine + Orthophosphate (R00582, EC 3.1.3.3). Catalysed by phosphoserine phosphatase: B18_11045; phosphoserine / homoserine phosphotransferase: B18_20610.
- (R)-Lactate <=> Pyruvate. (R)-Lactate + NAD+ <=> Pyruvate + NADH + H+ (R00704, EC 1.1.1.28). Catalysed by D-lactate dehydrogenase: B18_16305.
- Ethanol <=> Acetaldehyde. Ethanol + NADP+ <=> Acetaldehyde + NADPH + H+ (R00746, EC 1.1.1.2). Catalysed by alcohol dehydrogenase (NADP+): B18_23450.
- Ethanol <=> Acetaldehyde. Ethanol + NAD+ <=> Acetaldehyde + NADH + H+ (R00754, EC 1.1.1.1). Catalysed by S-(hydroxymethyl)glutathione dehydrogenase / alcohol dehydrogenase: B18_01130; alcohol dehydrogenase, propanol-preferring: B18_08630.
- D-Fructose 1-phosphate <=> Glycerone phosphate. D-Fructose 1-phosphate <=> Glycerone phosphate + D-Glyceraldehyde (R02568, EC 4.1.2.13). Catalysed by fructose-bisphosphate aldolase, class II: B18_05090.
- beta-D-Glucose <=> beta-D-Glucose 6-phosphate. ATP + beta-D-Glucose <=> ADP + beta-D-Glucose 6-phosphate (R01600, EC 2.7.1.2). Catalysed by glucokinase: B18_28935.
- alpha-D-Glucose <=> alpha-D-Glucose 6-phosphate. ATP + alpha-D-Glucose <=> ADP + alpha-D-Glucose 6-phosphate (R01786, EC 2.7.1.2). Catalysed by glucokinase: B18_28935.
- D-Glucose 1-phosphate <=> alpha-D-Glucose 6-phosphate (R00959, EC 5.4.2.2). Catalysed by phosphomannomutase / phosphoglucomutase: B18_09185.
- Butanoyl-CoA <=> Crotonoyl-CoA. Butanoyl-CoA + NAD+ <=> Crotonoyl-CoA + NADH + H+ (R01171, EC 1.3.1.44). Catalysed by enoyl-[acyl-carrier protein] reductase / trans-2-enoyl-CoA reductase (NAD+): B18_27720.
- Butanoyl-CoA <=> Crotonoyl-CoA. Butanoyl-CoA + FAD <=> FADH2 + Crotonoyl-CoA (R01175, EC 1.3.8.1). Catalysed by butyryl-CoA dehydrogenase: B18_24845.
- Benzoyl phosphate <=> Benzoate. Benzoyl phosphate + H2O <=> Benzoate + Orthophosphate (R01421, EC 3.6.1.7). Catalysed by acylphosphatase: B18_16450.
- Pyridoxamine <=> Pyridoxal. Pyridoxamine + H2O + Oxygen <=> Pyridoxal + Ammonia + Hydrogen peroxide (R01710, EC 1.4.3.5). Catalysed by pyridoxamine 5'-phosphate oxidase: B18_16890.
- Pyridoxine <=> Pyridoxal. Pyridoxine + Oxygen <=> Pyridoxal + Hydrogen peroxide (R01711, EC 1.4.3.5). Catalysed by pyridoxamine 5'-phosphate oxidase: B18_16890.
- L-Homoserine <=> O-Phospho-L-homoserine. ATP + L-Homoserine <=> ADP + O-Phospho-L-homoserine (R01771, EC 2.7.1.39). Catalysed by phosphoserine / homoserine phosphotransferase: B18_20610; homoserine kinase type II: B18_08285.
- O-Phospho-L-homoserine <=> L-Threonine. O-Phospho-L-homoserine + H2O <=> L-Threonine + Orthophosphate (R01466, EC 4.2.3.1). Catalysed by threonine synthase: B18_01660.
- L-Threonine <=> Glycine. L-Threonine <=> Glycine + Acetaldehyde (R00751, EC 4.1.2.48). Catalysed by threonine aldolase: B18_08700, B18_16160.
- L-Homoserine <=> L-Aspartate 4-semialdehyde. L-Homoserine + NAD+ <=> L-Aspartate 4-semialdehyde + NADH + H+ (R01773, EC 1.1.1.3). Catalysed by homoserine dehydrogenase: B18_01665.
- L-Homoserine <=> L-Aspartate 4-semialdehyde. L-Homoserine + NADP+ <=> L-Aspartate 4-semialdehyde + NADPH + H+ (R01775, EC 1.1.1.3). Catalysed by homoserine dehydrogenase: B18_01665.
- L-Homoserine <=> O-Succinyl-L-homoserine. Succinyl-CoA + L-Homoserine <=> CoA + O-Succinyl-L-homoserine (R01777, EC 2.3.1.46). Catalysed by homoserine O-acetyltransferase/O-succinyltransferase: B18_05920.
- 4-Hydroxyphenylacetate <=> 3,4-Dihydroxyphenylacetate. 4-Hydroxyphenylacetate + Oxygen + NADH + H+ <=> 3,4-Dihydroxyphenylacetate + NAD+ + H2O (R02698, EC 1.14.14.9). Catalysed by 4-hydroxyphenylacetate 3-monooxygenase: B18_03560; flavin reductase (NADH): B18_03565.
- N-Succinyl-LL-2,6-diaminoheptanedioate <=> LL-2,6-Diaminoheptanedioate. N-Succinyl-LL-2,6-diaminoheptanedioate + H2O <=> Succinate + LL-2,6-Diaminoheptanedioate (R02734, EC 3.5.1.18). Catalysed by succinyl-diaminopimelate desuccinylase: B18_17490.
- LL-2,6-Diaminoheptanedioate <=> meso-2,6-Diaminoheptanedioate (R02735, EC 5.1.1.7). Catalysed by diaminopimelate epimerase: B18_09405.
- meso-2,6-Diaminoheptanedioate <=> L-Lysine. meso-2,6-Diaminoheptanedioate <=> L-Lysine + CO2 (R00451, EC 4.1.1.20). Catalysed by diaminopimelate decarboxylase: B18_09410.
- Vanillate <=> 3,4-Dihydroxybenzoate. Vanillate + Oxygen + NADH + H+ <=> 3,4-Dihydroxybenzoate + NAD+ + H2O + Formaldehyde (R05274, EC 1.14.13.82). Catalysed by vanillate monooxygenase: B18_11340; vanillate monooxygenase ferredoxin subunit: B18_11335.
- L-Fuculose 1-phosphate <=> (S)-Lactaldehyde + Glycerone phosphate. L-Fuculose 1-phosphate <=> Glycerone phosphate + (S)-Lactaldehyde (R02262, EC 4.1.2.17). Catalysed by L-fuculose-phosphate aldolase: B18_06790.
- D-Fructose <=> D-Fructose 1-phosphate. Protein N(pi)-phospho-L-histidine + D-Fructose <=> Protein histidine + D-Fructose 1-phosphate (R03232, EC 2.7.1.202). Catalysed by fructose PTS system EIIBC or EIIC component: B18_00765.
- 2-Carboxy-2,5-dihydro-5-oxofuran-2-acetate <=> 3-Carboxy-cis,cis-muconate (R03307, EC 5.5.1.2). Catalysed by 3-carboxy-cis,cis-muconate cycloisomerase: B18_06760.
- 2-Carboxy-2,5-dihydro-5-oxofuran-2-acetate <=> 2-Oxo-2,3-dihydrofuran-5-acetate. 2-Carboxy-2,5-dihydro-5-oxofuran-2-acetate <=> 2-Oxo-2,3-dihydrofuran-5-acetate + CO2 (R03470, EC 4.1.1.44). Catalysed by 4-carboxymuconolactone decarboxylase: B18_06750, B18_13715.
- Geranoyl-CoA <=> 3-(4-Methylpent-3-en-1-yl)pent-2-enedioyl-CoA. ATP + Geranoyl-CoA + HCO3- <=> ADP + Orthophosphate + 3-(4-Methylpent-3-en-1-yl)pent-2-enedioyl-CoA (R03494, EC 6.4.1.5). Catalysed by geranyl-CoA carboxylase alpha subunit: B18_27415; geranyl-CoA carboxylase beta subunit: B18_27400.
- 3-(4-Methylpent-3-en-1-yl)pent-2-enedioyl-CoA <=> 3-Hydroxy-3-(4-methylpent-3-en-1-yl)glutaryl-CoA. 3-Hydroxy-3-(4-methylpent-3-en-1-yl)glutaryl-CoA <=> 3-(4-Methylpent-3-en-1-yl)pent-2-enedioyl-CoA + H2O (R03493, EC 4.2.1.57). Catalysed by isohexenylglutaconyl-CoA hydratase: B18_27410.
- 3-Hydroxy-3-(4-methylpent-3-en-1-yl)glutaryl-CoA <=> 7-Methyl-3-oxo-6-octenoyl-CoA. 3-Hydroxy-3-(4-methylpent-3-en-1-yl)glutaryl-CoA <=> 7-Methyl-3-oxo-6-octenoyl-CoA + Acetate (R08090, EC 4.1.3.4). Catalysed by hydroxymethylglutaryl-CoA lyase: B18_21955.
- 7-Methyl-3-oxo-6-octenoyl-CoA <=> 5-Methylhex-4-enoyl-CoA + Acetyl-CoA. 7-Methyl-3-oxo-6-octenoyl-CoA + CoA <=> 5-Methylhex-4-enoyl-CoA + Acetyl-CoA (R08091, EC 2.3.1.16). Catalysed by acetyl-CoA acyltransferase: B18_00325, B18_27665, B18_28040.
- (2E)-5-Methylhexa-2,4-dienoyl-CoA <=> 3-Hydroxy-5-methylhex-4-enoyl-CoA. (2E)-5-Methylhexa-2,4-dienoyl-CoA + H2O <=> 3-Hydroxy-5-methylhex-4-enoyl-CoA (R08093, EC 4.2.1.17). Catalysed by enoyl-CoA hydratase: B18_00940, B18_19930; 3-hydroxyacyl-CoA dehydrogenase / enoyl-CoA hydratase / 3-hydroxybutyryl-CoA epimerase: B18_20510; 3-hydroxyacyl-CoA dehydrogenase / enoyl-CoA hydratase / 3-hydroxybutyryl-CoA epimerase / enoyl-CoA isomerase: B18_28045.
- 3-Hydroxy-5-methylhex-4-enoyl-CoA <=> 5-Methyl-3-oxo-4-hexenoyl-CoA. 3-Hydroxy-5-methylhex-4-enoyl-CoA + NAD+ <=> 5-Methyl-3-oxo-4-hexenoyl-CoA + NADH + H+ (R08094, EC 1.1.1.35). Catalysed by 3-hydroxyacyl-CoA dehydrogenase / enoyl-CoA hydratase / 3-hydroxybutyryl-CoA epimerase: B18_20510; 3-hydroxyacyl-CoA dehydrogenase / enoyl-CoA hydratase / 3-hydroxybutyryl-CoA epimerase / enoyl-CoA isomerase: B18_28045.
- 5-Methyl-3-oxo-4-hexenoyl-CoA <=> 3-Methylcrotonyl-CoA. 5-Methyl-3-oxo-4-hexenoyl-CoA + CoA <=> 3-Methylcrotonyl-CoA + Acetyl-CoA (R08095, EC 2.3.1.16). Catalysed by acetyl-CoA acyltransferase: B18_00325, B18_27665, B18_28040.
- 4-Hydroxyphenylglyoxylate <=> 4-Hydroxybenzaldehyde. 4-Hydroxyphenylglyoxylate <=> 4-Hydroxybenzaldehyde + CO2 (R02672, EC 4.1.1.7). Catalysed by benzoylformate decarboxylase: B18_11355.
- 2-Aminoethylphosphonate <=> Phosphonoacetaldehyde. 2-Aminoethylphosphonate + Pyruvate <=> Phosphonoacetaldehyde + L-Alanine (R04152, EC 2.6.1.37). Catalysed by 2-aminoethylphosphonate-pyruvate transaminase: B18_18290.
- O-Phospho-L-serine <=> 3-Phosphonooxypyruvate. O-Phospho-L-serine + 2-Oxoglutarate <=> 3-Phosphonooxypyruvate + L-Glutamate (R04173, EC 2.6.1.52). Catalysed by phosphoserine aminotransferase: B18_28805.
- 2,3,4,5-Tetrahydrodipicolinate <=> (2S,4S)-4-Hydroxy-2,3,4,5-tetrahydrodipicolinate. 2,3,4,5-Tetrahydrodipicolinate + NAD+ + H2O <=> (2S,4S)-4-Hydroxy-2,3,4,5-tetrahydrodipicolinate + NADH + H+ (R04198, EC 1.17.1.8). Catalysed by 4-hydroxy-tetrahydrodipicolinate reductase: B18_12155.
- 2,3,4,5-Tetrahydrodipicolinate <=> (2S,4S)-4-Hydroxy-2,3,4,5-tetrahydrodipicolinate. 2,3,4,5-Tetrahydrodipicolinate + NADP+ + H2O <=> (2S,4S)-4-Hydroxy-2,3,4,5-tetrahydrodipicolinate + NADPH + H+ (R04199, EC 1.17.1.8). Catalysed by 4-hydroxy-tetrahydrodipicolinate reductase: B18_12155.
- 3-Chloro-cis,cis-muconate <=> Protoanemonin. 3-Chloro-cis,cis-muconate <=> Protoanemonin + Hydrochloric acid + CO2 (R05390, EC 5.5.1.1). Catalysed by muconate cycloisomerase: B18_24620.
- Protoanemonin <=> cis-Acetylacrylate. Protoanemonin + H2O <=> cis-Acetylacrylate (R05510, EC 3.1.1.45). Catalysed by carboxymethylenebutenolidase: B18_25860.
- 2,3,4,5-Tetrahydrodipicolinate <=> N-Succinyl-2-L-amino-6-oxoheptanedioate. Succinyl-CoA + 2,3,4,5-Tetrahydrodipicolinate + H2O <=> CoA + N-Succinyl-2-L-amino-6-oxoheptanedioate (R04365, EC 2.3.1.117). Catalysed by 2,3,4,5-tetrahydropyridine-2,6-dicarboxylate N-succinyltransferase: B18_01315.
- N-Succinyl-LL-2,6-diaminoheptanedioate <=> N-Succinyl-2-L-amino-6-oxoheptanedioate. N-Succinyl-LL-2,6-diaminoheptanedioate + 2-Oxoglutarate <=> N-Succinyl-2-L-amino-6-oxoheptanedioate + L-Glutamate (R04475, EC 2.6.1.17). Catalysed by acetylornithine/N-succinyldiaminopimelate aminotransferase: B18_05215; N-succinyldiaminopimelate aminotransferase: B18_01280.
- cis-4-Carboxymethylenebut-2-en-4-olide <=> 2-Maleylacetate. cis-4-Carboxymethylenebut-2-en-4-olide + H2O <=> 2-Maleylacetate (R03893, EC 3.1.1.45). Catalysed by carboxymethylenebutenolidase: B18_25860.
- Ethanol <=> Acetaldehyde. Ethanol + 2 Ferricytochrome c <=> 2 Ferrocytochrome c + Acetaldehyde + 2 H+ (R05198, EC 1.1.2.8). Catalysed by alcohol dehydrogenase (cytochrome c): B18_21810.
- 2-Chloroethanol <=> Chloroacetaldehyde. 2-Chloroethanol + 2 Ferricytochrome c <=> Chloroacetaldehyde + 2 Ferrocytochrome c + 2 H+ (R05285, EC 1.1.2.8). Catalysed by alcohol dehydrogenase (cytochrome c): B18_21810.
- Chloroacetaldehyde <=> Chloroacetic acid. Chloroacetaldehyde + NAD+ + H2O <=> Chloroacetic acid + NADH + H+ (R05286, EC 1.2.1.3). Catalysed by aldehyde dehydrogenase (NAD+): B18_11365.
- Chloroacetic acid <=> Glycolate. Chloroacetic acid + H2O <=> Glycolate + Hydrochloric acid (R05287, EC 3.8.1.2, 3.8.1.3). Catalysed by 2-haloacid dehalogenase: B18_15655; haloacetate dehalogenase: B18_22330.
- 4-Methylmuconolactone <=> 3-Methyl-cis,cis-hexadienedioate (R05300, EC 5.5.1.1). Catalysed by muconate cycloisomerase: B18_24620.
- trans-3-Chloro-2-propene-1-ol <=> trans-3-Chloroallyl aldehyde. trans-3-Chloro-2-propene-1-ol + NAD+ <=> trans-3-Chloroallyl aldehyde + NADH + H+ (R05233, EC 1.1.1.1). Catalysed by S-(hydroxymethyl)glutathione dehydrogenase / alcohol dehydrogenase: B18_01130; alcohol dehydrogenase, propanol-preferring: B18_08630.
- trans-3-Chloroallyl aldehyde <=> trans-3-Chloroacrylic acid. trans-3-Chloroallyl aldehyde + H2O <=> trans-3-Chloroacrylic acid + 2 H+ (R05237, EC 1.2.1.3). Catalysed by aldehyde dehydrogenase (NAD+): B18_11365.
- cis-3-Chloro-2-propene-1-ol <=> cis-3-Chloroallyl aldehyde. cis-3-Chloro-2-propene-1-ol + NAD+ <=> cis-3-Chloroallyl aldehyde + NADH + H+ (R05234, EC 1.1.1.1). Catalysed by S-(hydroxymethyl)glutathione dehydrogenase / alcohol dehydrogenase: B18_01130; alcohol dehydrogenase, propanol-preferring: B18_08630.
- cis-3-Chloroallyl aldehyde <=> cis-3-Chloroacrylic acid. cis-3-Chloroallyl aldehyde + H2O <=> cis-3-Chloroacrylic acid + 2 H+ (R05238, EC 1.2.1.3). Catalysed by aldehyde dehydrogenase (NAD+): B18_11365.
- Phenylacetaldehyde <=> Phenylacetic acid. Phenylacetaldehyde + NAD+ + H2O <=> Phenylacetic acid + NADH + H+ (R02536, EC 1.2.1.39). Catalysed by phenylacetaldehyde dehydrogenase: B18_03470.
- Benzoylacetyl-CoA <=> Benzoyl-CoA. Benzoylacetyl-CoA + CoA <=> Benzoyl-CoA + Acetyl-CoA (R05506, EC 2.3.1.16). Catalysed by acetyl-CoA acyltransferase: B18_00325, B18_27665, B18_28040.
- 4-Chlorocatechol <=> 3-Chloro-cis,cis-muconate. 4-Chlorocatechol + Oxygen <=> 3-Chloro-cis,cis-muconate (R04258, EC 1.13.11.1). Catalysed by catechol 1,2-dioxygenase: B18_24610.
- cis-2-Chloro-4-carboxymethylenebut-2-en-1,4-olide <=> 2-Chloromaleylacetate. cis-2-Chloro-4-carboxymethylenebut-2-en-1,4-olide + H2O <=> 2-Chloromaleylacetate (R05511, EC 3.1.1.45). Catalysed by carboxymethylenebutenolidase: B18_25860.
- trans-4-Carboxymethylenebut-2-en-4-olide <=> 2-Maleylacetate. trans-4-Carboxymethylenebut-2-en-4-olide + H2O <=> 2-Maleylacetate (R06838, EC 3.1.1.45). Catalysed by carboxymethylenebutenolidase: B18_25860.
- 2,5-Dichloro-carboxymethylenebut-2-en-4-olide <=> 2,5-Dichloro-4-oxohex-2-enedioate. 2,5-Dichloro-carboxymethylenebut-2-en-4-olide + H2O <=> 2,5-Dichloro-4-oxohex-2-enedioate (R06835, EC 3.1.1.45). Catalysed by carboxymethylenebutenolidase: B18_25860.
- 4-Hydroxyphenacyl alcohol <=> 4-Hydroxybenzoate. 4-Hydroxyphenacyl alcohol + Oxygen <=> 4-Hydroxybenzoate + Formate (R01305, EC 1.13.11.41). Catalysed by 2,4'-dihydroxyacetophenone dioxygenase: B18_03580.
- 1-Hydroxymethylnaphthalene <=> 1-Naphthaldehyde. 1-Hydroxymethylnaphthalene + NAD+ <=> 1-Naphthaldehyde + NADH + H+ (R06917, EC 1.1.1.1). Catalysed by S-(hydroxymethyl)glutathione dehydrogenase / alcohol dehydrogenase: B18_01130; alcohol dehydrogenase, propanol-preferring: B18_08630.
- (2-Naphthyl)methanol <=> 2-Naphthaldehyde. (2-Naphthyl)methanol + NAD+ <=> 2-Naphthaldehyde + NADH + H+ (R06927, EC 1.1.1.1). Catalysed by S-(hydroxymethyl)glutathione dehydrogenase / alcohol dehydrogenase: B18_01130; alcohol dehydrogenase, propanol-preferring: B18_08630.
- 2-Phenylacetamide <=> Phenylacetic acid. 2-Phenylacetamide + H2O <=> Phenylacetic acid + Ammonia (R02540, EC 3.5.1.4). Catalysed by amidase: B18_03960, B18_14650, B18_15170, B18_29835.
- alpha-Oxo-benzeneacetic acid <=> Benzaldehyde. alpha-Oxo-benzeneacetic acid <=> Benzaldehyde + CO2 (R01764, EC 4.1.1.7). Catalysed by benzoylformate decarboxylase: B18_11355.
- Benzamide <=> Benzoate. Benzamide + H2O <=> Benzoate + Ammonia (R05590, EC 3.5.1.4). Catalysed by amidase: B18_03960, B18_14650, B18_15170, B18_29835.
- Links (R)-(+)-Citronellal and Citronellate. (R)-(+)-Citronellal + NAD+ + H2O <=> Citronellate + NADH + H+ (R08087, EC 1.2.1.-). Catalysed by citronellol/citronellal dehydrogenase: B18_27395; citronellol/citronellal dehydrogenase: B18_27420.
- Citronellate <=> Citronellyl-CoA. Citronellate + CoA + ATP <=> Citronellyl-CoA + AMP + Diphosphate (R08088, EC 6.2.1.-). Catalysed by citronellyl-CoA synthetase: B18_27425.
- Citronellyl-CoA <=> Geranoyl-CoA. Citronellyl-CoA + Acceptor <=> Geranoyl-CoA + Reduced acceptor (R08089, EC 1.3.99.-). Catalysed by citronellyl-CoA dehydrogenase: B18_27405.
- Links (S)-(-)-Citronellal and Citronellate. (S)-(-)-Citronellal + NAD+ + H2O <=> Citronellate + NADH + H+ (R08096, EC 1.2.1.-). Catalysed by citronellol/citronellal dehydrogenase: B18_27395; citronellol/citronellal dehydrogenase: B18_27420.
- 2-Fluorobenzoate <=> 2-Fluorocyclohexadiene-cis,cis-1,2-diol-1-carboxylate. 2-Fluorobenzoate + NADH + H+ + Oxygen <=> 2-Fluorocyclohexadiene-cis,cis-1,2-diol-1-carboxylate + NAD+ (R08100, EC 1.14.12.10). Catalysed by benzoate/toluate 1,2-dioxygenase subunit alpha: B18_24665; benzoate/toluate 1,2-dioxygenase subunit beta: B18_24660; benzoate/toluate 1,2-dioxygenase reductase component: B18_24655.
- 2-Fluorobenzoate <=> 6-Fluorocyclohexadiene-cis,cis-1,2-diol-1-carboxylate. 2-Fluorobenzoate + NADH + H+ + Oxygen <=> 6-Fluorocyclohexadiene-cis,cis-1,2-diol-1-carboxylate + NAD+ (R08101, EC 1.14.12.10). Catalysed by benzoate/toluate 1,2-dioxygenase subunit alpha: B18_24665; benzoate/toluate 1,2-dioxygenase subunit beta: B18_24660; benzoate/toluate 1,2-dioxygenase reductase component: B18_24655.
- 3-Fluorocatechol <=> 2-Fluoro-cis,cis-muconate. 3-Fluorocatechol + Oxygen <=> 2-Fluoro-cis,cis-muconate (R08114, EC 1.13.11.1). Catalysed by catechol 1,2-dioxygenase: B18_24610.
- 5-Fluoromuconolactone <=> 2-Maleylacetate. 5-Fluoromuconolactone + H2O <=> 2-Maleylacetate + Hydrofluoric acid (R08120, EC 3.1.1.45). Catalysed by carboxymethylenebutenolidase: B18_25860.
- 4-Fluorocatechol <=> 3-Fluoro-cis,cis-muconate. 4-Fluorocatechol + Oxygen <=> 3-Fluoro-cis,cis-muconate (R08115, EC 1.13.11.1). Catalysed by catechol 1,2-dioxygenase: B18_24610.
- 3-Fluoro-cis,cis-muconate <=> 4-Fluoromuconolactone (R08116, EC 5.5.1.1). Catalysed by muconate cycloisomerase: B18_24620.
- 4-Fluoromuconolactone <=> 2-Maleylacetate. 4-Fluoromuconolactone + H2O <=> 2-Maleylacetate + Hydrofluoric acid (R08121, EC 3.1.1.45). Catalysed by carboxymethylenebutenolidase: B18_25860.
- 3-Fluorobenzoate <=> 3-Fluorocyclohexadiene-cis,cis-1,2-diol-1-carboxylate. 3-Fluorobenzoate + NADH + Oxygen + H+ <=> 3-Fluorocyclohexadiene-cis,cis-1,2-diol-1-carboxylate + NAD+ (R08108, EC 1.14.12.10). Catalysed by benzoate/toluate 1,2-dioxygenase subunit alpha: B18_24665; benzoate/toluate 1,2-dioxygenase subunit beta: B18_24660; benzoate/toluate 1,2-dioxygenase reductase component: B18_24655.
- 3-Fluorocyclohexadiene-cis,cis-1,2-diol-1-carboxylate <=> 3-Fluorocatechol. 3-Fluorocyclohexadiene-cis,cis-1,2-diol-1-carboxylate + NAD+ <=> 3-Fluorocatechol + NADH + CO2 + H+ (R08111, EC 1.3.1.25). Catalysed by dihydroxycyclohexadiene carboxylate dehydrogenase: B18_24650.
- 3-Fluorobenzoate <=> 5-Fluorocyclohexadiene-cis,cis-1,2-diol-1-carboxylate. 3-Fluorobenzoate + NADH + H+ + Oxygen <=> 5-Fluorocyclohexadiene-cis,cis-1,2-diol-1-carboxylate + NAD+ (R08109, EC 1.14.12.10). Catalysed by benzoate/toluate 1,2-dioxygenase subunit alpha: B18_24665; benzoate/toluate 1,2-dioxygenase subunit beta: B18_24660; benzoate/toluate 1,2-dioxygenase reductase component: B18_24655.
- 5-Fluorocyclohexadiene-cis,cis-1,2-diol-1-carboxylate <=> 4-Fluorocatechol. 5-Fluorocyclohexadiene-cis,cis-1,2-diol-1-carboxylate + NAD+ <=> 4-Fluorocatechol + NADH + CO2 + H+ (R08112, EC 1.3.1.25). Catalysed by dihydroxycyclohexadiene carboxylate dehydrogenase: B18_24650.
- 4-Fluorobenzoate <=> 4-Fluorocyclohexadiene-cis,cis-1,2-diol-1-carboxylate. 4-Fluorobenzoate + NADH + H+ + Oxygen <=> 4-Fluorocyclohexadiene-cis,cis-1,2-diol-1-carboxylate + NAD+ (R08110, EC 1.14.12.10). Catalysed by benzoate/toluate 1,2-dioxygenase subunit alpha: B18_24665; benzoate/toluate 1,2-dioxygenase subunit beta: B18_24660; benzoate/toluate 1,2-dioxygenase reductase component: B18_24655.
- 4-Fluorocyclohexadiene-cis,cis-1,2-diol-1-carboxylate <=> 4-Fluorocatechol. 4-Fluorocyclohexadiene-cis,cis-1,2-diol-1-carboxylate + NAD+ <=> 4-Fluorocatechol + NADH + CO2 + H+ (R08113, EC 1.3.1.25). Catalysed by dihydroxycyclohexadiene carboxylate dehydrogenase: B18_24650.
- Tetrachlorocatechol <=> Tetrachloro-cis,cis-muconate. Tetrachlorocatechol + Oxygen <=> Tetrachloro-cis,cis-muconate (R09134, EC 1.13.11.1). Catalysed by catechol 1,2-dioxygenase: B18_24610.
- 2,3,5-Trichlorodienelactone <=> 2,3,5-Trichloromaleylacetate. 2,3,5-Trichlorodienelactone + H2O <=> 2,3,5-Trichloromaleylacetate (R09136, EC 3.1.1.45). Catalysed by carboxymethylenebutenolidase: B18_25860.
- 3-Chloro-2-methyldienelactone <=> 3-Chloro-2-methylmaleylacetate. 3-Chloro-2-methyldienelactone + H2O <=> 3-Chloro-2-methylmaleylacetate (R09220, EC 3.1.1.45). Catalysed by carboxymethylenebutenolidase: B18_25860.
- 2-Chloro-5-methyl-cis-dienelactone <=> 2-Chloro-5-methylmaleylacetate. 2-Chloro-5-methyl-cis-dienelactone + H2O <=> 2-Chloro-5-methylmaleylacetate (R09222, EC 3.1.1.45). Catalysed by carboxymethylenebutenolidase: B18_25860.
- Ethanol <=> Acetaldehyde. Ethanol + Ubiquinone <=> Acetaldehyde + Ubiquinol (R09479, EC 1.1.5.5). Catalysed by alcohol dehydrogenase (quinone), cytochrome c subunit: B18_23405.
- (R)-Lactate <=> Methylglyoxal. (R)-Lactate <=> Methylglyoxal + H2O (R09796, EC 4.2.1.130). Catalysed by D-lactate dehydratase / protein deglycase: B18_17365.
- Links beta-Citronellol and (R)-(+)-Citronellal. beta-Citronellol + NAD+ <=> (R)-(+)-Citronellal + NADH + H+ (R10125, EC 1.1.1.-). Catalysed by citronellol/citronellal dehydrogenase: B18_27395; citronellol/citronellal dehydrogenase: B18_27420.
- Links (-)-Citronellol and (S)-(-)-Citronellal. (-)-Citronellol + NAD+ <=> (S)-(-)-Citronellal + NADH + H+ (R10126, EC 1.1.1.-). Catalysed by citronellol/citronellal dehydrogenase: B18_27395; citronellol/citronellal dehydrogenase: B18_27420.
- Methanesulfonic acid <=> Sulfite. Methanesulfonic acid + Reduced FMN + Oxygen <=> FMN + Sulfite + H2O + Formaldehyde (R10206, EC 1.14.14.34, 1.14.14.5). Catalysed by FMN reductase: B18_00285, B18_23860; alkanesulfonate monooxygenase: B18_00275, B18_23855, B18_25425, B18_25435.
- 3,24-Dioxocholest-4-en-26-oyl-CoA <=> 3-Oxochol-4-en-24-oyl-CoA. 3,24-Dioxocholest-4-en-26-oyl-CoA + CoA <=> 3-Oxochol-4-en-24-oyl-CoA + Propanoyl-CoA (R13467, EC 2.3.1.16). Catalysed by acetyl-CoA acyltransferase: B18_00325, B18_27665, B18_28040.
- 3,22-Dioxochol-4-en-24-oyl-CoA <=> 3-Oxopregnene-20-carboxyl-CoA. 3,22-Dioxochol-4-en-24-oyl-CoA + CoA <=> 3-Oxopregnene-20-carboxyl-CoA + Acetyl-CoA (R13471, EC 2.3.1.16). Catalysed by acetyl-CoA acyltransferase: B18_00325, B18_27665, B18_28040.
- 3-[(3aS,4S,5R,7aS)-5-Hydroxy-7a-methyl-1-oxooctahydro-1H-inden-4-yl]-3-oxopropanoyl-CoA <=> (3aS,4S,5R,7aS)-5-Hydroxy-7a-methyl-1-oxooctahydro-1H-indene-4-carboxyl-CoA + Acetyl-CoA. 3-[(3aS,4S,5R,7aS)-5-Hydroxy-7a-methyl-1-oxooctahydro-1H-inden-4-yl]-3-oxopropanoyl-CoA + CoA <=> (3aS,4S,5R,7aS)-5-Hydroxy-7a-methyl-1-oxooctahydro-1H-indene-4-carboxyl-CoA + Acetyl-CoA (R13479, EC 2.3.1.16). Catalysed by acetyl-CoA acyltransferase: B18_00325, B18_27665, B18_28040.
- 9-Carboxy-6-methyl-3,7-dioxononanoyl-CoA <=> 7-Carboxy-4-methyl-5-oxoheptanoyl-CoA. 9-Carboxy-6-methyl-3,7-dioxononanoyl-CoA + CoA <=> 7-Carboxy-4-methyl-5-oxoheptanoyl-CoA + Acetyl-CoA (R13483, EC 2.3.1.16). Catalysed by acetyl-CoA acyltransferase: B18_00325, B18_27665, B18_28040.
- Guanidine <=> Carboxyguanidine. ATP + Guanidine + HCO3- <=> ADP + Orthophosphate + Carboxyguanidine (R13626, EC 6.3.4.26). Catalysed by urea/guanidine carboxylase: B18_05390.

Other genes on the map:
- B18_17620: CoA transferase [K01796; EC 5.1.99.4]
- B18_02060: ferredoxin, 2Fe-2S [K04755]
- B18_02810: dimethylsulfone monooxygenase [K17228; EC 1.14.14.35]

Modules complete in this genome:
- Pentose phosphate pathway, non-oxidative phase, fructose-6P => ribose-5P (M00007)
- Entner-Doudoroff pathway, glucose-6P => glyceraldehyde-3P + pyruvate (M00008)
- Assimilatory sulfate reduction, sulfate => H2S (M00176)
- Denitrification, nitrate => nitrogen (M00529)
- Homoprotocatechuate degradation, homoprotocatechuate => 2-oxohept-3-enedioate (M00533)
- Assimilatory nitrate reduction, nitrate => ammonia (M00531)
- Benzoate degradation, benzoate => catechol / methylbenzoate => methylcatechol (M00551)
- Anthranilate degradation, anthranilate => catechol (M00637)
- Catechol ortho-cleavage, catechol => 3-oxoadipate (M00568)
- Phosphate acetyltransferase-acetate kinase pathway, acetyl-CoA => acetate (M00579)
- Methylcitrate cycle (M00982)

Related pathways:
- Glycolysis / Gluconeogenesis; Citrate cycle (TCA cycle); Pentose phosphate pathway; Fructose and mannose metabolism; Ascorbate and aldarate metabolism; Purine metabolism; Glycine, serine and threonine metabolism; Lysine biosynthesis; Lysine degradation; Tyrosine metabolism; Phenylalanine metabolism; Chlorocyclohexane and chlorobenzene degradation; Benzoate degradation; Fluorobenzoate degradation; Phosphonate and phosphinate metabolism; Inositol phosphate metabolism; Pyruvate metabolism; Xylene degradation; Toluene degradation; Chloroalkane and chloroalkene degradation; Naphthalene degradation; Aminobenzoate degradation; Glyoxylate and dicarboxylate metabolism; Nitrotoluene degradation; Styrene degradation; Methane metabolism; Carbon fixation by Calvin cycle; Other carbon fixation pathways; Vitamin B6 metabolism; Nicotinate and nicotinamide metabolism; Atrazine degradation; Limonene degradation; Pinene, camphor and geraniol degradation; Nitrogen metabolism; Sulfur metabolism; Caprolactam degradation
